One subsystem of Path2Models BMID000000142596, a genome-scale metabolic model of Haemophilus influenzae (strain R2866): 4 reactions and 2 genes.
The model assigns no subsystems; reactions are grouped by the KEGG pathway of their KEGG reaction, so a group may be only a fragment of its pathway. Arrows are two-way because the pipeline did not curate directions.

1. L-Phenylalanine:2-oxoglutarate aminotransferase, EC 2.6.1.1, 2.6.1.24, 2.6.1.42, 2.6.1.5, 2.6.1.57, 2.6.1.58, 2.6.1.60, 2.6.1.7, 2.6.1.9
   2-oxoglutarate + L-phenylalanine <-> keto-phenylpyruvate + L-glutamate  (intracellular)
   Genes: R2866_0103 or R2866_1235

2. L-phenylalanine:NAD+ oxidoreductase (deaminating), EC 1.4.1.20, 1.4.1.9
   H2O + NAD(+) + L-phenylalanine <-> H(+) + NADH(2-) + NH4(+) + keto-phenylpyruvate  (intracellular)
   Genes: R2866_0103 or R2866_1235

3. L-Phenylalanine:oxygen oxidoreductase (deaminating), EC 1.4.3.2
   H2O + dioxygen + L-phenylalanine <-> NH4(+) + keto-phenylpyruvate + hydrogen peroxide  (intracellular)
   Genes: R2866_0103 or R2866_1235

4. L-phenylalanine:pyruvate aminotransferase, EC 2.6.1.58
   pyruvate + L-phenylalanine <-> keto-phenylpyruvate + L-alanine zwitterion  (intracellular)
   Genes: R2866_0103 or R2866_1235

Genes: R2866_0103, R2866_1235

Subsystem: Phenylalanine metabolism